Biosynthesis of secondary metabolites - Novosphingobium decolorationis (part 2 of 3)
KEGG pathway ndr01110
Organism: Novosphingobium decolorationis (Prokaryotes > Bacteria > Alphaproteobacteria > Novosphingobium)
The steps and any description are KEGG's general ones. This genome's genes are matched to them by orthology.
Only part of this genome's gene assignments is listed here.

Ubiquinone biosynthesis, prokaryotes, chorismate (+ polyprenyl-PP) => ubiquinol (module M00117, partly present):
Step 1: Chorismate <=> 4-Hydroxybenzoate. Reaction R01302.
Step 2: 4-Hydroxybenzoate + all-trans-Polyprenyl diphosphate <=> 4-Hydroxy-3-polyprenylbenzoate. all-trans-Polyprenyl diphosphate + 4-Hydroxybenzoate <=> 4-Hydroxy-3-polyprenylbenzoate + Diphosphate (R05000, EC 2.5.1.39). Catalysed by 4-hydroxybenzoate polyprenyltransferase: HT578_11610.
Step 3: 4-Hydroxy-3-polyprenylbenzoate <=> 2-Polyprenylphenol. Reaction R04985.
Step 4: 2-Polyprenylphenol <=> 2-Polyprenyl-6-hydroxyphenol. Reaction R08768.
Step 5: 2-Polyprenyl-6-hydroxyphenol <=> 2-Polyprenyl-6-methoxyphenol. 2-Polyprenyl-6-hydroxyphenol + S-Adenosyl-L-methionine <=> 2-Polyprenyl-6-methoxyphenol + S-Adenosyl-L-homocysteine (R08769, EC 2.1.1.222). Catalysed by 2-polyprenyl-6-hydroxyphenyl methylase / 3-demethylubiquinone-9 3-methyltransferase: ubiG (HT578_18630).
Step 6: 2-Polyprenyl-6-methoxyphenol <=> 2-Methoxy-6-all-trans-polyprenyl-1,4-benzoquinol. Reaction R12658.
Step 7: 2-Methoxy-6-all-trans-polyprenyl-1,4-benzoquinol <=> 5-Methoxy-2-methyl-3-(all-trans-polyprenyl)benzene-1,4-diol. S-Adenosyl-L-methionine + 2-Methoxy-6-all-trans-polyprenyl-1,4-benzoquinol <=> S-Adenosyl-L-homocysteine + 5-Methoxy-2-methyl-3-(all-trans-polyprenyl)benzene-1,4-diol (R09737, EC 2.1.1.201). Catalysed by demethylmenaquinone methyltransferase / 2-methoxy-6-polyprenyl-1,4-benzoquinol methylase: HT578_18510.
Step 8: 5-Methoxy-2-methyl-3-(all-trans-polyprenyl)benzene-1,4-diol <=> 3-Demethylubiquinol. 5-Methoxy-2-methyl-3-(all-trans-polyprenyl)benzene-1,4-diol + Reduced acceptor + Oxygen <=> 3-Demethylubiquinol + Acceptor + H2O (R12067, EC 1.14.99.60). Catalysed by 3-demethoxyubiquinol 3-hydroxylase: HT578_12650.
Step 9: 3-Demethylubiquinol <=> Ubiquinol. S-Adenosyl-L-methionine + 3-Demethylubiquinol <=> S-Adenosyl-L-homocysteine + Ubiquinol (R12657, EC 2.1.1.64). Catalysed by 2-polyprenyl-6-hydroxyphenyl methylase / 3-demethylubiquinone-9 3-methyltransferase: ubiG.

Ornithine-ammonia cycle (module M00978, partly present):
Step 1: Ammonia <=> L-Glutamine. ATP + L-Glutamate + Ammonia <=> ADP + Orthophosphate + L-Glutamine (R00253, EC 6.3.1.2). Catalysed by glutamine synthetase: glnA (HT578_11340).
Step 2: L-Glutamine <=> Carbamoyl phosphate. 2 ATP + L-Glutamine + HCO3- + H2O <=> 2 ADP + Orthophosphate + L-Glutamate + Carbamoyl phosphate (R00575, EC 6.3.5.5). Catalysed by carbamoyl-phosphate synthase large subunit: carB (HT578_01180), HT578_04910, HT578_20300; carbamoyl-phosphate synthase small subunit: carA (HT578_01170).
Step 3: Carbamoyl phosphate <=> L-Citrulline. Carbamoyl phosphate + L-Ornithine <=> Orthophosphate + L-Citrulline (R01398, EC 2.1.3.3). Catalysed by ornithine carbamoyltransferase: argF (HT578_15635).
Step 4: L-Citrulline <=> N-(L-Arginino)succinate. ATP + L-Citrulline + L-Aspartate <=> AMP + Diphosphate + N-(L-Arginino)succinate (R01954, EC 6.3.4.5). Catalysed by argininosuccinate synthase: HT578_06080.
Step 5: N-(L-Arginino)succinate <=> L-Arginine. N-(L-Arginino)succinate <=> Fumarate + L-Arginine (R01086, EC 4.3.2.1). Catalysed by argininosuccinate lyase: argH (HT578_11890).
Step 6: L-Arginine <=> CO2 + Ammonia. Reaction R13308.

Pantothenate biosynthesis, valine/L-aspartate => pantothenate (module M00119, partly present):
Step 1: L-Valine <=> 3-Methyl-2-oxobutanoic acid. Reaction R01214 (HT578_19855), as in step 5 of module M00019.
Step 2: 3-Methyl-2-oxobutanoic acid <=> 2-Dehydropantoate. 5,10-Methylenetetrahydrofolate + 3-Methyl-2-oxobutanoic acid + H2O <=> Tetrahydrofolate + 2-Dehydropantoate (R01226, EC 2.1.2.11). Catalysed by 3-methyl-2-oxobutanoate hydroxymethyltransferase: panB (HT578_00885).
Step 3: 2-Dehydropantoate <=> (R)-Pantoate. (R)-Pantoate + NADP+ <=> 2-Dehydropantoate + NADPH + H+ (R02472, EC 1.1.1.169). Catalysed by 2-dehydropantoate 2-reductase: HT578_17220.
Step 4: New starting compound: L-Aspartate <=> beta-Alanine. Reaction R00489.
Step 5: (R)-Pantoate + beta-Alanine <=> Pantothenate. ATP + (R)-Pantoate + beta-Alanine <=> AMP + Diphosphate + Pantothenate (R02473, EC 6.3.2.1). Catalysed by pantoate--beta-alanine ligase: HT578_15465.

Trehalose biosynthesis, D-glucose-1P => trehalose (module M00565, partly present):
Step 1: D-Glucose 1-phosphate <=> ADP-glucose. ATP + D-Glucose 1-phosphate <=> Diphosphate + ADP-glucose (R00948, EC 2.7.7.27). Catalysed by glucose-1-phosphate adenylyltransferase: glgC (HT578_05410).
Step 2: ADP-glucose <=> Amylose. ADP-glucose + Amylose <=> ADP + Amylose (R02421, EC 2.4.1.21). Catalysed by starch synthase: glgA (HT578_05405).
Step 3: Amylose <=> Starch (R02110, EC 2.4.1.18). Catalysed by 1,4-alpha-glucan branching enzyme: glgB (HT578_05415).
Step 4: Starch <=> Maltodextrin. Reaction R11261.
Step 5: Maltodextrin <=> 1-alpha-D-[(1->4)-alpha-D-Glucosyl](n-1)-alpha-D-glucopyranoside. Reaction R01824.
Step 6: 1-alpha-D-[(1->4)-alpha-D-Glucosyl](n-1)-alpha-D-glucopyranoside <=> alpha,alpha-Trehalose. Reaction R11256.

C10-C20 isoprenoid biosynthesis, bacteria (module M00364, partly present):
Step 1: Dimethylallyl diphosphate + Isopentenyl diphosphate <=> Geranyl diphosphate. Dimethylallyl diphosphate + Isopentenyl diphosphate <=> Diphosphate + Geranyl diphosphate (R01658, EC 2.5.1.1). Catalysed by farnesyl diphosphate synthase: HT578_01035.
Step 2: Geranyl diphosphate + Isopentenyl diphosphate <=> trans,trans-Farnesyl diphosphate. Geranyl diphosphate + Isopentenyl diphosphate <=> Diphosphate + trans,trans-Farnesyl diphosphate (R02003, EC 2.5.1.10). Catalysed by farnesyl diphosphate synthase: HT578_01035.
Step 3: trans,trans-Farnesyl diphosphate + Isopentenyl diphosphate <=> Geranylgeranyl diphosphate. Reaction R02061.

Lutein biosynthesis, plants, lycopene => lutein (module M01040, partly present):
Step 1: Lycopene <=> delta-Carotene. Reaction R06963.
Step 2: delta-Carotene <=> alpha-Carotene (R06962, EC 5.5.1.19). Catalysed by lycopene beta-cyclase: crtY.
Step 3: alpha-Carotene <=> Zeinoxanthin. alpha-Carotene + 2 Reduced ferredoxin + H+ + Oxygen <=> Zeinoxanthin + 2 Oxidized ferredoxin + H2O (R07530, EC 1.14.15.24). Catalysed by beta-carotene 3-hydroxylase: HT578_10750.
Step 4: Zeinoxanthin <=> Lutein. Reaction R07531.

Further reactions:
  3-Oxo-OPC8-CoA <=> OPC6-CoA. OPC6-CoA + Acetyl-CoA <=> CoA + 3-Oxo-OPC8-CoA (R07891, EC 2.3.1.16). Catalysed by acetyl-CoA acyltransferase: HT578_14190, HT578_17390, HT578_21410.
  3-Oxo-OPC6-CoA <=> OPC4-CoA. OPC4-CoA + Acetyl-CoA <=> CoA + 3-Oxo-OPC6-CoA (R07895, EC 2.3.1.16). Catalysed by acetyl-CoA acyltransferase: HT578_14190, HT578_17390, HT578_21410.
  3-Oxo-OPC4-CoA <=> (+)-7-Isojasmonic acid CoA. (+)-7-Isojasmonic acid CoA + Acetyl-CoA <=> CoA + 3-Oxo-OPC4-CoA (R07899, EC 2.3.1.16). Catalysed by acetyl-CoA acyltransferase: HT578_14190, HT578_17390, HT578_21410.
  Acetyl-CoA <=> Acetoacetyl-CoA. 2 Acetyl-CoA <=> CoA + Acetoacetyl-CoA (R00238, EC 2.3.1.16, 2.3.1.9). Catalysed by acetyl-CoA C-acetyltransferase: HT578_01830, HT578_01860, HT578_02985, HT578_04350, HT578_14065, HT578_14190; acetyl-CoA acyltransferase: HT578_14190, HT578_17390, HT578_21410.
  5-Methylphenazine-1-carboxylate <=> Pyocyanine. 5-Methylphenazine-1-carboxylate + NADH + Oxygen <=> Pyocyanine + NAD+ + CO2 + H2O (R11346, EC 1.14.13.218). Catalysed by 5-methylphenazine-1-carboxylate 1-monooxygenase: HT578_01140.
  2-Phosphoglycolate <=> Glycolate. 2-Phosphoglycolate + H2O <=> Glycolate + Orthophosphate (R01334, EC 3.1.3.18). Catalysed by phosphoglycolate phosphatase: HT578_06485, HT578_20165.
  Hydrogen peroxide <=> Oxygen. 2 Hydrogen peroxide <=> Oxygen + 2 H2O (R00009, EC 1.11.1.6). Catalysed by catalase: HT578_00400, HT578_12325.
  Glycine <=> L-Serine. 5,10-Methylenetetrahydrofolate + Glycine + H2O <=> Tetrahydrofolate + L-Serine (R00945, EC 2.1.2.1). Catalysed by glycine hydroxymethyltransferase: HT578_01130.
  Hydroxypyruvate <=> D-Glycerate. D-Glycerate + NAD+ <=> Hydroxypyruvate + NADH + H+ (R01388, EC 1.1.1.26, 1.1.1.81). Catalysed by glyoxylate reductase: HT578_02995; glyoxylate/hydroxypyruvate reductase: HT578_17790.
  Hydroxypyruvate <=> D-Glycerate. D-Glycerate + NADP+ <=> Hydroxypyruvate + NADPH + H+ (R01392, EC 1.1.1.79, 1.1.1.81). Catalysed by glyoxylate/hydroxypyruvate reductase: HT578_17790.
  Glycine <=> Ammonia. Glycine + Tetrahydrofolate + NAD+ <=> 5,10-Methylenetetrahydrofolate + Ammonia + CO2 + NADH + H+ (R01221, EC 1.4.1.27). Catalysed by glycine cleavage system P protein (glycine dehydrogenase) subunit 1: gcvPA (HT578_03265); glycine cleavage system P protein (glycine dehydrogenase) subunit 2: gcvPB (HT578_03260); dihydrolipoyl dehydrogenase: lpdA (HT578_01630), HT578_14770, lpdA (HT578_19425); glycine cleavage system T protein (aminomethyltransferase): gcvT (HT578_03275); glycine cleavage system H protein: gcvH (HT578_03270).
  Demethylmenaquinol <=> Menaquinol. Demethylmenaquinol + S-Adenosyl-L-methionine <=> Menaquinol + S-Adenosyl-L-homocysteine (R09736, EC 2.1.1.163). Catalysed by demethylmenaquinone methyltransferase / 2-methoxy-6-polyprenyl-1,4-benzoquinol methylase: HT578_18510.
  3,4-Dihydroxy-L-phenylalanine <=> 4,5-seco-Dopa. 3,4-Dihydroxy-L-phenylalanine + Oxygen <=> 4,5-seco-Dopa (R08836, EC 1.13.11.-). Catalysed by 4,5-DOPA dioxygenase extradiol: ygiD (HT578_01430), ygiD (HT578_04620).
  D-Fructose 6-phosphate <=> D-Mannose 6-phosphate. D-Mannose 6-phosphate <=> D-Fructose 6-phosphate (R00772, EC 5.3.1.8). Catalysed by mannose-6-phosphate isomerase: HT578_08305; mannose-1-phosphate guanylyltransferase / mannose-6-phosphate isomerase: HT578_08310.
  D-Mannose 6-phosphate <=> D-Mannose 1-phosphate (R01818, EC 5.4.2.8). Catalysed by phosphomannomutase: HT578_15480.
  D-Mannose 1-phosphate <=> GDP-mannose. GTP + D-Mannose 1-phosphate <=> Diphosphate + GDP-mannose (R00885, EC 2.7.7.13). Catalysed by mannose-1-phosphate guanylyltransferase / mannose-6-phosphate isomerase: HT578_08310.
  Glycine <=> 5-Aminolevulinate. Succinyl-CoA + Glycine <=> 5-Aminolevulinate + CoA + CO2 (R00830, EC 2.3.1.37). Catalysed by 5-aminolevulinate synthase: hemA (HT578_04415).
  Anthraniloyl-CoA <=> 2-Methylquinolin-4-ol. Anthraniloyl-CoA + 2 Malonyl-CoA <=> 2-Methylquinolin-4-ol + 3 CO2 + 3 CoA (R12049, EC 2.3.1.-). Catalysed by acyl carrier protein: HT578_00200.
  Indoleglycerol phosphate <=> Indole. Indoleglycerol phosphate <=> Indole + D-Glyceraldehyde 3-phosphate (R02340, EC 4.2.1.20). Catalysed by tryptophan synthase alpha chain: HT578_21160; tryptophan synthase beta chain: trpB.
  L-Methionine <=> S-Adenosyl-L-methionine. Orthophosphate + Diphosphate + S-Adenosyl-L-methionine <=> ATP + L-Methionine + H2O (R00177, EC 2.5.1.6). Catalysed by S-adenosylmethionine synthetase: HT578_15215.
  L-Tryptophan <=> 7-Chloro-L-tryptophan. L-Tryptophan + FADH2 + Cl- + Oxygen + H+ <=> 7-Chloro-L-tryptophan + FAD + 2 H2O (R09570, EC 1.14.19.9). Catalysed by tryptophan 7-halogenase: HT578_16875.
  dTDP-4-oxo-2,6-dideoxy-D-glucose <=> dTDP-4-oxo-2,3,6-trideoxy-D-glucose. dTDP-4-oxo-2,6-dideoxy-D-glucose + Reduced ferredoxin + H+ <=> dTDP-4-oxo-2,3,6-trideoxy-D-glucose + H2O + Oxidized ferredoxin (R08930, EC 4.2.1.164). Catalysed by dTDP-4-dehydro-2,6-dideoxy-D-glucose 3-dehydratase: HT578_04935.
  dTDP-glucose <=> dTDP-4-oxo-6-deoxy-D-glucose. dTDP-glucose <=> dTDP-4-oxo-6-deoxy-D-glucose + H2O (R06513, EC 4.2.1.46). Catalysed by dTDP-glucose 4,6-dehydratase: HT578_04945.
  Canthaxanthin <=> Phoenicoxanthin. Canthaxanthin + 2 Reduced ferredoxin + H+ + Oxygen <=> Phoenicoxanthin + 2 Oxidized ferredoxin + H2O (R07568, EC 1.14.15.24). Catalysed by beta-carotene 3-hydroxylase: HT578_10750.
  Phoenicoxanthin <=> Astaxanthin. Phoenicoxanthin + 2 Reduced ferredoxin + H+ + Oxygen <=> Astaxanthin + 2 Oxidized ferredoxin + H2O (R07572, EC 1.14.15.24). Catalysed by beta-carotene 3-hydroxylase: HT578_10750.
  L-Arogenate <=> L-Phenylalanine. L-Arogenate <=> L-Phenylalanine + H2O + CO2 (R00691, EC 4.2.1.51). Catalysed by prephenate dehydratase: HT578_15000.
  L-Glutamate + L-Cysteine => gamma-L-Glutamyl-L-cysteine. ATP + L-Glutamate + L-Cysteine <=> ADP + Orthophosphate + gamma-L-Glutamyl-L-cysteine (R00894, EC 6.3.2.2). Catalysed by glutamate---cysteine ligase: HT578_11625.
  L-Histidine => Hercynine. L-Histidine + 3 S-Adenosyl-L-methionine + H+ <=> Hercynine + 3 S-Adenosyl-L-homocysteine (R01169, EC 2.1.1.44). Catalysed by L-histidine Nalpha-methyltransferase: egtD (HT578_10945).
  trans,trans-Farnesyl diphosphate <=> di-trans,poly-cis-Undecaprenyl diphosphate. trans,trans-Farnesyl diphosphate + 8 Isopentenyl diphosphate <=> di-trans,poly-cis-Undecaprenyl diphosphate + 8 Diphosphate (R06447, EC 2.5.1.31). Catalysed by undecaprenyl diphosphate synthase: uppS (HT578_00015).
  trans,trans-Farnesyl diphosphate <=> all-trans-Octaprenyl diphosphate. trans,trans-Farnesyl diphosphate + 5 Isopentenyl diphosphate <=> all-trans-Octaprenyl diphosphate + 5 Diphosphate (R09248, EC 2.5.1.90). Catalysed by octaprenyl-diphosphate synthase: HT578_20480.
  Acyl-carrier protein + Malonyl-CoA <=> Malonyl-[acyl-carrier protein]. Malonyl-CoA + Acyl-carrier protein <=> CoA + Malonyl-[acyl-carrier protein] (R01626, EC 2.3.1.39). Catalysed by [acyl-carrier-protein] S-malonyltransferase: fabD (HT578_20660).
  Acetyl-CoA <=> Malonyl-CoA. ATP + Acetyl-CoA + HCO3- <=> ADP + Orthophosphate + Malonyl-CoA (R00742, EC 6.4.1.2). Catalysed by acetyl-CoA carboxylase, biotin carboxylase subunit: accC (HT578_05640); acetyl-CoA carboxylase carboxyl transferase subunit alpha: HT578_05645; acetyl-CoA carboxylase carboxyl transferase subunit beta: HT578_05630; acetyl-CoA carboxylase biotin carboxyl carrier protein: HT578_05635.
  Acetaldehyde <=> Acetate. Acetaldehyde + NAD+ + H2O <=> Acetate + NADH + H+ (R00710, EC 1.2.1.3). Catalysed by aldehyde dehydrogenase (NAD+): HT578_07475, HT578_09115.
  Acetate <=> Acetyl-CoA. ATP + Acetate + CoA <=> AMP + Diphosphate + Acetyl-CoA (R00235, EC 6.2.1.1). Catalysed by acetyl-CoA synthetase: acs (HT578_01655).
  Propanoyl-CoA + Acetyl-CoA <=> 2-Methylacetoacetyl-CoA. Propanoyl-CoA + Acetyl-CoA <=> CoA + 2-Methylacetoacetyl-CoA (R00927, EC 2.3.1.16). Catalysed by acetyl-CoA acyltransferase: HT578_14190, HT578_17390, HT578_21410.
  cis-beta-D-Glucosyl-2-hydroxycinnamate <=> cis-2-Hydroxycinnamate. cis-beta-D-Glucosyl-2-hydroxycinnamate + H2O <=> cis-2-Hydroxycinnamate + D-Glucose (R04998, EC 3.2.1.21). Catalysed by beta-glucosidase: HT578_16900, HT578_18650; beta-glucosidase: HT578_19825.
  Acetaldehyde <=> Acetate. Acetaldehyde + NADP+ + H2O <=> Acetate + NADPH + H+ (R00711, EC 1.2.1.-). Catalysed by aldehyde dehydrogenase: HT578_10215, HT578_11270.
  Malonyl-CoA <=> Dodecanoyl-[acyl-carrier protein]. Malonyl-CoA + Acetyl-CoA <=> Dodecanoyl-[acyl-carrier protein] (R11671). Catalysed by 3-oxoacyl-[acyl-carrier protein] reductase: HT578_02045, HT578_10890, fabG (HT578_20670); enoyl-[acyl-carrier protein] reductase I: fabI (HT578_02530), fabI (HT578_12660); [acyl-carrier-protein] S-malonyltransferase: fabD.
  4-Hydroxybenzoyl-CoA <=> 4-Hydroxybenzoate. 4-Hydroxybenzoyl-CoA + H2O <=> 4-Hydroxybenzoate + CoA (R01301, EC 3.1.2.23). Catalysed by 4-hydroxybenzoyl-CoA thioesterase: HT578_07500.
  L-Aspartate <=> Oxaloacetate. L-Aspartate + 2-Oxoglutarate <=> Oxaloacetate + L-Glutamate (R00355, EC 2.6.1.1). Catalysed by aspartate aminotransferase: HT578_15840.
  Oxaloacetate <=> Phosphoenolpyruvate. ATP + Oxaloacetate <=> ADP + Phosphoenolpyruvate + CO2 (R00341, EC 4.1.1.49). Catalysed by phosphoenolpyruvate carboxykinase (ATP): HT578_03440.
  Pyruvate <=> Phosphoenolpyruvate. ATP + Pyruvate <=> ADP + Phosphoenolpyruvate (R00200, EC 2.7.1.40). Catalysed by pyruvate kinase: pyk (HT578_15940).
  Pyruvate <=> Acetyl-CoA. Pyruvate + CoA + NAD+ <=> Acetyl-CoA + CO2 + NADH + H+ (R00209, EC 1.2.1.104). Catalysed by pyruvate dehydrogenase E1 component subunit alpha: pdhA (HT578_02340); pyruvate dehydrogenase E1 component subunit beta: HT578_02335; dihydrolipoyl dehydrogenase: lpdA, HT578_14770; pyruvate dehydrogenase E2 component (dihydrolipoyllysine-residue acetyltransferase): HT578_01615.
  Feruloyl-CoA <=> 4-Hydroxy-3-methoxyphenyl-beta-hydroxypropanoyl-CoA. Feruloyl-CoA + H2O <=> 4-Hydroxy-3-methoxyphenyl-beta-hydroxypropanoyl-CoA (R05772, EC 4.1.2.61). Catalysed by feruloyl-CoA hydratase/lyase: HT578_02620, HT578_07725.
  4-Hydroxy-3-methoxyphenyl-beta-hydroxypropanoyl-CoA <=> 4-Hydroxy-3-methoxy-benzaldehyde. 4-Hydroxy-3-methoxyphenyl-beta-hydroxypropanoyl-CoA <=> 4-Hydroxy-3-methoxy-benzaldehyde + Acetyl-CoA (R05773, EC 4.1.2.61). Catalysed by feruloyl-CoA hydratase/lyase: HT578_02620, HT578_07725.
  Sinapyl alcohol <=> Syringyl lignin (R03919, EC 1.11.1.21). Catalysed by catalase-peroxidase: katG (HT578_05760), katG (HT578_19185).
  L-Tyrosine <=> 3-(4-Hydroxyphenyl)pyruvate. L-Tyrosine + 2-Oxoglutarate <=> 3-(4-Hydroxyphenyl)pyruvate + L-Glutamate (R00734, EC 2.6.1.1, 2.6.1.57, 2.6.1.9). Catalysed by aspartate aminotransferase: HT578_15840; histidinol-phosphate aminotransferase: HT578_00640, HT578_17480; aromatic-amino-acid transaminase: HT578_05365, HT578_17225.
  Coniferyl alcohol <=> Guaiacyl lignin (R02596, EC 1.11.1.21). Catalysed by catalase-peroxidase: katG.
  4-Coumaryl alcohol <=> p-Hydroxyphenyl lignin (R04007, EC 1.11.1.21). Catalysed by catalase-peroxidase: katG.
  all-trans-Neurosporene <=> beta-Zeacarotene (R04801, EC 5.5.1.19). Catalysed by lycopene beta-cyclase: crtY.
  Dimethylallyl diphosphate <=> tRNA containing 6-isopentenyladenosine. Dimethylallyl diphosphate + tRNA adenine <=> Diphosphate + tRNA containing 6-isopentenyladenosine (R01122, EC 2.5.1.75). Catalysed by tRNA dimethylallyltransferase: miaA (HT578_01010).
  Dimethylallyl diphosphate <=> 1-Hydroxy-2-methyl-2-butenyl 4-diphosphate. Dimethylallyl diphosphate + 2 Oxidized ferredoxin + H2O <=> 1-Hydroxy-2-methyl-2-butenyl 4-diphosphate + 2 Reduced ferredoxin + 2 H+ (R08210, EC 1.17.7.4). Catalysed by 4-hydroxy-3-methylbut-2-en-1-yl diphosphate reductase: ispH.
  Menaquinone <=> Menaquinol. Menaquinone + H+ + NADH <=> Menaquinol + NAD+ (R02964, EC 1.6.5.2). Catalysed by NAD(P)H dehydrogenase (quinone): HT578_07610.
  Phenazine-1-carboxylate <=> 1-Hydroxyphenazine. Phenazine-1-carboxylate + NADH + Oxygen + H+ <=> 1-Hydroxyphenazine + NAD+ + CO2 + H2O (R11578, EC 1.14.13.218). Catalysed by 5-methylphenazine-1-carboxylate 1-monooxygenase: HT578_01140.
  Phylloquinol <=> Phylloquinone. Phylloquinone + NADH + H+ <=> Phylloquinol + NAD+ (R03816, EC 1.6.5.2). Catalysed by NAD(P)H dehydrogenase (quinone): HT578_07610.
  Diacetyl <=> (S)-Acetoin. Diacetyl + NADH + H+ <=> (S)-Acetoin + NAD+ (R09078, EC 1.1.1.304). Catalysed by meso-butanediol dehydrogenase / (S,S)-butanediol dehydrogenase / diacetyl reductase: HT578_06850.
  L-Valine <=> 3-Methyl-2-oxobutanoic acid. L-Valine + H2O + NAD+ <=> 3-Methyl-2-oxobutanoic acid + Ammonia + NADH + H+ (R01434, EC 1.4.1.9). Catalysed by leucine dehydrogenase: HT578_07080.
  L-Isoleucine <=> (S)-3-Methyl-2-oxopentanoic acid. L-Isoleucine + NAD+ + H2O <=> (S)-3-Methyl-2-oxopentanoic acid + Ammonia + NADH + H+ (R02196, EC 1.4.1.9). Catalysed by leucine dehydrogenase: HT578_07080.
  2-Oxoglutarate <=> Succinyl-CoA. 2-Oxoglutarate + CoA + NAD+ <=> Succinyl-CoA + CO2 + NADH + H+ (R08549, EC 1.2.1.105). Catalysed by 2-oxoglutarate dehydrogenase E1 component: HT578_19435; dihydrolipoyl dehydrogenase: lpdA, HT578_14770; 2-oxoglutarate dehydrogenase E2 component (dihydrolipoamide succinyltransferase): odhB (HT578_19430).
  L-Glutamate <=> 2-Oxoglutarate. 2 L-Glutamate + NADP+ <=> L-Glutamine + 2-Oxoglutarate + NADPH + H+ (R00114, EC 1.4.1.13). Catalysed by glutamate synthase (NADPH) large chain: gltB (HT578_12310); glutamate synthase (NADPH) small chain: HT578_12315.
  L-Glutamate <=> L-Glutamyl 5-phosphate. ATP + L-Glutamate <=> ADP + L-Glutamyl 5-phosphate (R00239, EC 2.7.2.11). Catalysed by glutamate 5-kinase: HT578_19055.
  L-Glutamate <=> N-Acetyl-L-glutamate. Acetyl-CoA + L-Glutamate <=> CoA + N-Acetyl-L-glutamate (R00259, EC 2.3.1.1). Catalysed by glutamate N-acetyltransferase / amino-acid N-acetyltransferase: argJ (HT578_04160).
  N-Acetyl-L-glutamate <=> N-Acetyl-L-glutamate 5-phosphate. ATP + N-Acetyl-L-glutamate <=> ADP + N-Acetyl-L-glutamate 5-phosphate (R02649, EC 2.7.2.8). Catalysed by acetylglutamate kinase: argB (HT578_16675).
  Uroporphyrinogen I <=> Coproporphyrinogen I. Uroporphyrinogen I <=> Coproporphyrinogen I + 4 CO2 (R04972, EC 4.1.1.37). Catalysed by uroporphyrinogen decarboxylase: HT578_12855.
  Heme <=> Heme O. Heme + H2O + trans,trans-Farnesyl diphosphate <=> Heme O + Diphosphate (R07411, EC 2.5.1.141). Catalysed by heme o synthase: HT578_11815.
  Heme O <=> Heme A. Heme O + H2O + 2 Acceptor <=> Heme A + 2 Reduced acceptor (R07412, EC 1.17.99.9). Catalysed by heme a synthase: HT578_13055.
  3-Phospho-D-glycerate <=> 3-Phospho-D-glyceroyl phosphate. ATP + 3-Phospho-D-glycerate <=> ADP + 3-Phospho-D-glyceroyl phosphate (R01512, EC 2.7.2.3). Catalysed by phosphoglycerate kinase: HT578_03660.
  3-Phospho-D-glycerate <=> 3-Phosphonooxypyruvate. 3-Phospho-D-glycerate + NAD+ <=> 3-Phosphonooxypyruvate + NADH + H+ (R01513, EC 1.1.1.95). Catalysed by D-3-phosphoglycerate dehydrogenase / 2-oxoglutarate reductase: HT578_05065.
  L-Serine <=> Pyruvate. L-Serine <=> Pyruvate + Ammonia (R00220, EC 4.3.1.19). Catalysed by threonine dehydratase: HT578_04455, HT578_11425.
  L-Serine <=> O-Phospho-L-serine. O-Phospho-L-serine + H2O <=> L-Serine + Orthophosphate (R00582, EC 3.1.3.3). Catalysed by phosphoserine phosphatase: serB (HT578_01015).
  O-Phospho-L-serine <=> 3-Phosphonooxypyruvate. O-Phospho-L-serine + 2-Oxoglutarate <=> 3-Phosphonooxypyruvate + L-Glutamate (R04173, EC 2.6.1.52). Catalysed by phosphoserine aminotransferase: HT578_05070.
  L-Cystathionine <=> L-Homocysteine. L-Cystathionine + H2O <=> L-Homocysteine + Ammonia + Pyruvate (R01286, EC 4.4.1.13). Catalysed by cysteine-S-conjugate beta-lyase: metC (HT578_05480); cysteine-S-conjugate beta-lyase: HT578_10955.
  L-Homocysteine <=> L-Methionine. 5-Methyltetrahydrofolate + L-Homocysteine <=> Tetrahydrofolate + L-Methionine (R00946, EC 2.1.1.13). Catalysed by 5-methyltetrahydrofolate--homocysteine methyltransferase: metH (HT578_16050), HT578_16060.
  2-(2'-Methylthio)ethylmalic acid <=> 3-(2'-Methylthio)ethylmalic acid (R08620, EC 4.2.1.170). Catalysed by 3-isopropylmalate/(R)-2-methylmalate dehydratase large subunit: HT578_02100, leuC.
  2-Oxo-5-methylthiopentanoic acid <=> Homomethionine. 2-Oxo-5-methylthiopentanoic acid + L-Amino acid <=> Homomethionine + 2-Oxo acid (R08622, EC 2.6.1.-). Catalysed by branched-chain amino acid aminotransferase: HT578_19855.
  L-Homocysteine <=> L-Methionine. 5-Methyltetrahydropteroyltri-L-glutamate + L-Homocysteine <=> Tetrahydropteroyltri-L-glutamate + L-Methionine (R04405, EC 2.1.1.14). Catalysed by 5-methyltetrahydropteroyltriglutamate--homocysteine methyltransferase: HT578_07750.
  D-Glycerate <=> 2-Phospho-D-glycerate. D-Glycerate + ATP <=> 2-Phospho-D-glycerate + ADP (R08572, EC 2.7.1.165). Catalysed by glycerate 2-kinase: HT578_09015.
  2-Phospho-D-glycerate <=> Phosphoenolpyruvate. 2-Phospho-D-glycerate <=> Phosphoenolpyruvate + H2O (R00658, EC 4.2.1.11). Catalysed by enolase 1/2/3: eno (HT578_01215).
  2-Phospho-D-glycerate <=> 3-Phospho-D-glycerate (R01518, EC 5.4.2.11). Catalysed by 2,3-bisphosphoglycerate-dependent phosphoglycerate mutase: gpmA (HT578_12440).
  Ammonia <=> L-Glutamine. L-Glutamine + H2O <=> L-Glutamate + Ammonia (R00256, EC 3.5.1.2, 6.3.5.5). Catalysed by glutaminase: HT578_20840; carbamoyl-phosphate synthase large subunit: carB, HT578_04910, HT578_20300; carbamoyl-phosphate synthase small subunit: carA; phosphoribosylformylglycinamidine synthase subunit PurQ / glutaminase: purQ (HT578_20130).
  L-Proline <=> (S)-1-Pyrroline-5-carboxylate. L-Proline + NAD+ <=> (S)-1-Pyrroline-5-carboxylate + NADH + H+ (R01248, EC 1.5.1.2). Catalysed by pyrroline-5-carboxylate reductase: proC (HT578_19030).
  L-Proline <=> (S)-1-Pyrroline-5-carboxylate. L-Proline + NADP+ <=> (S)-1-Pyrroline-5-carboxylate + NADPH + H+ (R01251, EC 1.5.1.2). Catalysed by pyrroline-5-carboxylate reductase: proC.
  L-Proline <=> (S)-1-Pyrroline-5-carboxylate. L-Proline + Quinone <=> (S)-1-Pyrroline-5-carboxylate + Hydroquinone (R01253, EC 1.5.5.2). Catalysed by RHH-type transcriptional regulator, proline utilization regulon repressor / proline dehydrogenase / delta 1-pyrroline-5-carboxylate dehydrogenase: putA (HT578_05550).
  ATP + Glycerol <=> ADP + sn-Glycerol 3-phosphate (R00847, EC 2.7.1.30). Catalysed by glycerol kinase: glpK (HT578_10800).
  Links D-Glyceraldehyde and D-Glycerate. D-Glyceraldehyde + NAD+ + H2O <=> D-Glycerate + NADH + H+ (R01752, EC 1.2.1.3). Catalysed by aldehyde dehydrogenase (NAD+): HT578_07475, HT578_09115.
  CDP-diacylglycerol <=> Phosphatidylserine. CDP-diacylglycerol + L-Serine <=> CMP + Phosphatidylserine (R01800, EC 2.7.8.8). Catalysed by CDP-diacylglycerol---serine O-phosphatidyltransferase: pssA (HT578_21365).
  Phosphatidylserine <=> Phosphatidylethanolamine. Phosphatidylserine <=> Phosphatidylethanolamine + CO2 (R02055, EC 4.1.1.65). Catalysed by phosphatidylserine decarboxylase: HT578_21360.
  Phosphatidate <=> CDP-diacylglycerol. CTP + Phosphatidate <=> Diphosphate + CDP-diacylglycerol (R01799, EC 2.7.7.41). Catalysed by phosphatidate cytidylyltransferase: HT578_00020.
  Phosphatidate <=> 1-Acyl-sn-glycerol 3-phosphate. Phosphatidate + CoA <=> 1-Acyl-sn-glycerol 3-phosphate + Acyl-CoA (R02241, EC 2.3.1.51). Catalysed by 1-acyl-sn-glycerol-3-phosphate acyltransferase: HT578_11145.
  ADP <=> ATP. ATP + NDP <=> ADP + Nucleoside triphosphate (R00331, EC 2.7.4.6). Catalysed by nucleoside-diphosphate kinase: ndk (HT578_20080).
